Pyrimidine synthesis in Enterococcus faecalis UAA769
Subsystem of AGORA2 Enterococcus faecalis UAA769, a genome-scale metabolic model of Enterococcus faecalis UAA769, version 2.01. It holds 22 reactions and 16 genes.

- 2 ATP + L-glutamine + H2O + Bicarbonate → 2 ADP + Carbamoyl phosphate + L-glutamate + 2 H+ + phosphate in the cytosol. Carbamoyl-Phosphate Synthase (Glutamine-Hydrolysing) (EC 6.3.5.5), encoded by 1157369.3.1839_1.peg or 1157369.3.1840_4.peg.
- L-aspartate + Carbamoyl phosphate → N-Carbamoyl-L-aspartate + H+ + phosphate in the cytosol. aspartate carbamoyltransferase (EC 2.1.3.2), encoded by 1157369.3.1842_5.peg.
- (S)-dihydroorotate + H2O ⇌ N-Carbamoyl-L-aspartate + H+ in the cytosol. Dihydroorotase (EC 3.5.2.3), encoded by 1157369.3.1841_6.peg.
- ATP + L-glutamine + H2O + UTP → ADP + CTP + L-glutamate + 2 H+ + phosphate in the cytosol. CTP Synthase (Glutamine) (EC 6.3.4.2), encoded by 1157369.3.1349_19.peg.
- (S)-dihydroorotate + Fumarate → Orotate + Succinate in the cytosol. Fumarate dependent DHORD (EC 1.3.98.1), encoded by 1157369.3.2452_8.peg or 1157369.3.305_9.peg.
- Orotate + 5-Phospho-alpha-D-ribose 1-diphosphate → Orotidine 5-phosphate + Diphosphate in the cytosol. Orotidine-5-phosphate pyrophosphate phosphoribosyltransferase (EC 2.4.2.10), encoded by 1157369.3.1835_13.peg.
- H+ + Orotidine 5-phosphate → CO2 + UMP in the cytosol. Orotidine-5-Phosphate Decarboxylase (EC 4.1.1.23), encoded by 1157369.3.1836_14.peg.
- ATP + Uridine → ADP + H+ + UMP in the cytosol. Uridine Kinase (ATP:Uridine) (EC 2.7.1.213, 2.7.1.48), encoded by SC7_RS06805.
- Cytidine + dCTP → CMP + dCDP + H+ in the cytosol. cytidine kinase (dCTP:Cytidine) (EC 2.7.1.48), encoded by SC7_RS06805.
- Cytidine + dUTP → CMP + dUDP + H+ in the cytosol. cytidine kinase (dUTP:Cytidine) (EC 2.7.1.48), encoded by SC7_RS06805.
- Cytidine + dATP → CMP + dADP + H+ in the cytosol. cytidine kinase (dATP:Cytidine) (EC 2.7.1.48), encoded by SC7_RS06805.
- Cytidine + dGTP → CMP + dGDP + H+ in the cytosol. cytidine kinase (dGTP:Cytidine) (EC 2.7.1.48), encoded by SC7_RS06805.
- Cytidine + dTTP → CMP + dTDP + H+ in the cytosol. cytidine kinase (dTTP:Cytidine) (EC 2.7.1.48), encoded by SC7_RS06805.
- GTP + Uridine → GDP + H+ + UMP in the cytosol. uridine kinase (GTP:Uridine) (EC 2.7.1.48), encoded by SC7_RS06805.
- ITP(3-) + Uridine → H+ + IDP(3-) + UMP in the cytosol. uridine kinase (ITP:Uridine) (EC 2.7.1.48), encoded by SC7_RS06805.
- Uridine + UTP → H+ + UDP + UMP in the cytosol. uridine kinase (UTP:Uridine) (EC 2.7.1.48), encoded by SC7_RS06805.
- dCTP + Uridine → dCDP + H+ + UMP in the cytosol. uridine kinase (dCTP:Uridine) (EC 2.7.1.48), encoded by SC7_RS06805.
- dUTP + Uridine → dUDP + H+ + UMP in the cytosol. uridine kinase (dUTP:Uridine) (EC 2.7.1.48), encoded by SC7_RS06805.
- dATP + Uridine → dADP + H+ + UMP in the cytosol. uridine kinase (dATP:Uridine) (EC 2.7.1.48), encoded by SC7_RS06805.
- dGTP + Uridine → dGDP + H+ + UMP in the cytosol. uridine kinase (dGTP:Uridine) (EC 2.7.1.48), encoded by SC7_RS06805.
- dTTP + Uridine → dTDP + H+ + UMP in the cytosol. uridine kinase (dTTP:Uridine) (EC 2.7.1.48), encoded by SC7_RS06805.
- alpha-D-Ribose 5-phosphate + uracil ⇌ H2O + Pseudouridine 5-phosphate in the cytosol. yUMP synthetase (EC 4.2.1.70), encoded by (SC7_RS09565 and (SC7_RS18140 or SC7_RS05685)) or unknown genes and SC7_RS11365 and SC7_RS10505 and unknown gene and SC7_RS06075).

Genes: 1157369.3.1842_5.peg, 1157369.3.1839_1.peg, 1157369.3.1840_4.peg, 1157369.3.1349_19.peg, 1157369.3.2452_8.peg, 1157369.3.305_9.peg, 1157369.3.1841_6.peg, 1157369.3.1836_14.peg, 1157369.3.1835_13.peg, SC7_RS06805, SC7_RS09565, SC7_RS18140, SC7_RS05685, SC7_RS11365, SC7_RS10505, SC7_RS06075